Folate biosynthesis in Saccharomyces cerevisiae S288C
Subsystem of The Consensus Genome-Scale Metabolic Model of Yeast (hongzhonglu/digital_cell_course), a genome-scale metabolic model of Saccharomyces cerevisiae S288C. It holds 12 reactions and 8 genes.

- chorismate + L-glutamine -> 4-amino-4-deoxychorismate + L-glutamate in the cytoplasm. 4-amino-4-deoxychorismate synthase (EC 2.6.1.85), encoded by ABZ1.
- 4-amino-4-deoxychorismate -> 4-aminobenzoate + H+ + pyruvate in the cytoplasm. 4-aminobenzoate synthase (EC 4.1.3.38), encoded by ABZ2.
- 7,8-dihydropteroate + ATP + L-glutamate -> ADP + dihydrofolic acid + H+ + phosphate in the cytoplasm. dihydrofolate synthase (EC 6.3.2.12), encoded by FOL3. PMID 11731153. MetaNetX ID curated (PR #220)
- dihydrofolic acid + H+ + NADPH -> NADP(+) + THF in the cytoplasm. dihydrofolate reductase (EC 1.5.1.3), encoded by DFR1.
- 7,8-dihydroneopterin -> 2-amino-6-(hydroxymethyl)-7,8-dihydropteridin-4-ol + glycolaldehyde in the mitochondrion. dihydroneopterin aldolase (EC 2.5.1.15, 2.7.6.3, 4.1.2.25), encoded by FOL1.
- 2-amino-6-(hydroxymethyl)-7,8-dihydropteridin-4-ol + ATP -> (2-amino-4-hydroxy-7,8-dihydropteridin-6-yl)methyl trihydrogen diphosphate + AMP + H+ in the mitochondrion. 2-amino-4-hydroxy-6-hydroxymethyldihydropteridine diphosphokinase (EC 2.5.1.15, 2.7.6.3, 4.1.2.25), encoded by FOL1.
- (2-amino-4-hydroxy-7,8-dihydropteridin-6-yl)methyl trihydrogen diphosphate + 4-aminobenzoate -> 7,8-dihydropteroate + diphosphate in the mitochondrion. dihydropteroate synthase (EC 2.5.1.15, 2.7.6.3, 4.1.2.25), encoded by FOL1. MetaNetX ID curated (PR #220)
- 2-amino-6-(hydroxymethyl)-7,8-dihydropteridin-4-ol + 4-aminobenzoate -> 7,8-dihydropteroate + H2O in the mitochondrion. dihydropteroate synthase (EC 2.5.1.15, 2.7.6.3, 4.1.2.25), encoded by FOL1. MetaNetX ID curated (PR #220)
- GTP + H2O -> 7,8-dihydroneopterin 3'-triphosphate + formate + H+ in the cytoplasm. GTP cyclohydrolase I (EC 3.5.4.16), encoded by FOL2.
- 7,8-dihydroneopterin 3'-triphosphate + 3 H2O -> 7,8-dihydroneopterin + 2 H+ + 3 phosphate in the cytoplasm. alkaline phosphatase (dihydroneopterin) (EC 3.1.3.1, 3.1.3.54, 3.1.7.6), encoded by PHO8. MetaNetX ID curated (PR #220)
- 7,8-dihydroneopterin 3'-triphosphate + H2O -> 7,8-dihydroneopterin 3'-phosphate + diphosphate + H+ in the cytoplasm. dihydroneopterin triphosphate pyrophosphatase, no gene assigned.
- 7,8-dihydroneopterin 3'-phosphate + H2O -> 7,8-dihydroneopterin + phosphate in the cytoplasm. dihydroneopterin monophosphate dephosphorylase (EC 3.6.-.-), encoded by GET3. MetaNetX ID curated (PR #220)